Bacteroides vulgatus ERR1022358 (petemeng/metagenomics-best-practices): Reactions with no subsystem
Organism: an organism or community that the file does not name
5 reactions and 8 genes.

- NG,NG-Dimethyl-L-arginine + H2O ⇌ L-citrulline + Dimethylamine in the cytosol. NG,NG-Dimethyl-L-arginine dimethylamidohydrolase (EC 3.5.3.18), encoded by ERR1022358.contigs.RAST.CDS.2343. MetaNetX MNXR7023.
- CO2 + Reduced ferredoxin + Succinyl-CoA ⇌ 2-Oxoglutarate + CoA + Oxidized ferredoxin + H+ in the cytosol. 2-oxoglutarate synthase (rev) (EC 1.2.7.3), encoded by ERR1022358.contigs.RAST.CDS.2916 or ERR1022358.contigs.RAST.CDS.4378 or ERR1022358.contigs.RAST.CDS.2919 or ERR1022358.contigs.RAST.CDS.4379 or ERR1022358.contigs.RAST.CDS.2918 or ERR1022358.contigs.RAST.CDS.2915. MetaNetX MNXR84838.
- NADP+ + Protein dithiol ⇌ H+ + NADPH + Protein disulfide in the cytosol. NADPH protein-disulfide oxidoreductase, encoded by ERR1022358.contigs.RAST.CDS.2284. MetaNetX MNXR7442.
- 0.0030965 10-Formyltetrahydrofolate + 0.0030965 2-Demethylmenaquinone 8 + 0.0030965 5-Methyltetrahydrofolate + 0.0030965 acyl carrier protein + 0.025011 Peptidoglycan polymer (n subunits) + 0.0030965 Adenosylcobalamin + 0.42793 L-alanine + 0.0030965 S-Adenosyl-L-methionine + 0.2467 L-arginine + 0.20083 L-asparagine + 0.20083 L-aspartate + 40.1102 ATP + 0.0030965 calcium(2+) + 0.0030965 Chloride + 0.010648 cardiolipin (tetraoctadecanoyl, n-C18:0) + 0.010648 cardiolipin (14-methyl-hexadecanoyl, anteiso-C17) + 0.010648 cardiolipin (15-methyl-hexadecanoyl, iso-C17) + 0.0030965 CoA + 0.0030965 Co2+ + 0.025011 core oligosaccharide lipid A + 0.084104 CTP + 0.0030965 Cu2+ + 0.076147 L-cysteine + 0.018524 dATP + 0.01352 dCTP + 0.01352 dGTP + DNA replication + 0.02504 dTDP-L-rhamnose + 0.018524 dTTP + 0.0030965 FAD + 0.0030965 Fe2+ + 0.0030965 Fe3+ + 0.21909 L-glutamine + 0.21909 L-glutamate + 0.50987 Glycine + 0.0030965 Reduced glutathione + 0.13541 GTP + 35.5403 H2O + 0.079264 L-histidine + 0.2418 L-isoleucine + 0.0030965 potassium + 0.02504 KDO(2)-lipid IV(A) with laurate + 0.37539 L-leucine + 0.28544 L-lysine + 0.1278 L-methionine + 0.0030965 magnesium + 0.0030965 Mn2+ + 0.0030965 Menaquinone 8 + 0.0030965 NAD+ + 0.0030965 NADP+ + 0.010648 phosphatidylethanolamine (dioctadecanoyl, n-C18:0) + 0.010648 Phosphatidylethanolamine (14-methyl-hexadecanoyl, anteiso-C17) + 0.010648 Phosphatidylethanolamine (15-methyl-hexadecanoyl, iso-C17) + 0.010648 Phosphatidylglycerol (dioctadecanoyl, n-C18:0) + 0.010648 Phosphatidylglycerol (14-methyl-hexadecanoyl, anteiso-C17) + 0.010648 Phosphatidylglycerol (15-methyl-hexadecanoyl, iso-C17) + 0.15452 L-phenylalanine + 0.0030965 Protoheme + 0.18435 L-proline + Protein biosynthesis + 0.0030965 Putrescine + 0.0030965 Pyridoxal 5-phosphate + 0.0030965 Ubiquinone-8 + 0.0030965 Riboflavin + RNA transcription + 0.17946 L-serine + 0.0030965 Siroheme + 0.0030965 sulfate + 0.0030965 Spermidine + 0.0030965 5,6,7,8-Tetrahydrofolate + 0.0030965 Thiamine diphosphate + 0.21107 L-threonine + 0.047202 L-tryptophan + 0.12068 L-tyrosine + 0.025011 Undecaprenyl diphosphate + 0.090832 UTP + 0.35223 L-valine + 0.0030965 Zinc → 0.025011 Peptidoglycan polymer (n-1 subunits) + 40 ADP + 0.0030965 apoprotein + Produced biomass + 0.0030965 Cobinamide + 0.0030965 5,6-Dimethylbenzimidazole + 40 H+ + 39.9969 phosphate + 0.48461 Diphosphate in the cytosol. bio1, no gene assigned.
- 0.0030965 10-Formyltetrahydrofolate + 0.0030965 2-Demethylmenaquinone 8 + 0.0030965 5-Methyltetrahydrofolate + 0.0030965 acyl carrier protein + 0.025011 Peptidoglycan polymer (n subunits) + 0.0030965 Adenosylcobalamin + 0.42793 L-alanine + 0.0030965 S-Adenosyl-L-methionine + 0.2467 L-arginine + 0.20083 L-asparagine + 0.20083 L-aspartate + 40.1102 ATP + 0.0030965 calcium(2+) + 0.0030965 Chloride + 0.010648 cardiolipin (tetraoctadecanoyl, n-C18:0) + 0.010648 cardiolipin (14-methyl-hexadecanoyl, anteiso-C17) + 0.010648 cardiolipin (15-methyl-hexadecanoyl, iso-C17) + 0.0030965 CoA + 0.0030965 Co2+ + 0.025011 core oligosaccharide lipid A + 0.084104 CTP + 0.0030965 Cu2+ + 0.076147 L-cysteine + 0.018524 dATP + 0.01352 dCTP + 0.01352 dGTP + DNA replication + 0.02504 dTDP-L-rhamnose + 0.018524 dTTP + 0.0030965 FAD + 0.0030965 Fe2+ + 0.0030965 Fe3+ + 0.21909 L-glutamine + 0.21909 L-glutamate + 0.50987 Glycine + 0.0030965 Reduced glutathione + 0.13541 GTP + 35.5403 H2O + 0.079264 L-histidine + 0.2418 L-isoleucine + 0.0030965 potassium + 0.02504 KDO(2)-lipid IV(A) with laurate + 0.37539 L-leucine + 0.28544 L-lysine + 0.1278 L-methionine + 0.0030965 magnesium + 0.0030965 Mn2+ + 0.0030965 Menaquinone 8 + 0.0030965 NAD+ + 0.0030965 NADP+ + 0.010648 phosphatidylethanolamine (dioctadecanoyl, n-C18:0) + 0.010648 Phosphatidylethanolamine (14-methyl-hexadecanoyl, anteiso-C17) + 0.010648 Phosphatidylethanolamine (15-methyl-hexadecanoyl, iso-C17) + 0.010648 Phosphatidylglycerol (dioctadecanoyl, n-C18:0) + 0.010648 Phosphatidylglycerol (14-methyl-hexadecanoyl, anteiso-C17) + 0.010648 Phosphatidylglycerol (15-methyl-hexadecanoyl, iso-C17) + 0.15452 L-phenylalanine + 0.0030965 Protoheme + 0.18435 L-proline + Protein biosynthesis + 0.0030965 Putrescine + 0.0030965 Pyridoxal 5-phosphate + 0.0030965 Ubiquinone-8 + 0.0030965 Riboflavin + RNA transcription + 0.17946 L-serine + 0.0030965 Siroheme + 0.0030965 sulfate + 0.0030965 Spermidine + 0.0030965 5,6,7,8-Tetrahydrofolate + 0.0030965 Thiamine diphosphate + 0.21107 L-threonine + 0.047202 L-tryptophan + 0.12068 L-tyrosine + 0.025011 Undecaprenyl diphosphate + 0.090832 UTP + 0.35223 L-valine + 0.0030965 Zinc → 0.025011 Peptidoglycan polymer (n-1 subunits) + 40 ADP + 0.0030965 apoprotein + Produced biomass + 0.0030965 Cobinamide + 0.0030965 5,6-Dimethylbenzimidazole + 40 H+ + 39.9969 phosphate + 0.48461 Diphosphate in the cytosol. combined biomass reaction from model joining, no gene assigned.

Genes: ERR1022358.contigs.RAST.CDS.2343, ERR1022358.contigs.RAST.CDS.2916, ERR1022358.contigs.RAST.CDS.4378, ERR1022358.contigs.RAST.CDS.2919, ERR1022358.contigs.RAST.CDS.4379, ERR1022358.contigs.RAST.CDS.2918, ERR1022358.contigs.RAST.CDS.2915, ERR1022358.contigs.RAST.CDS.2284